Aminobenzoate degradation - Enterococcus faecium DO
KEGG pathway efu00627
Organism: Enterococcus faecium DO (Prokaryotes > Bacteria > Bacilli > Enterococcus)
The steps and any description are KEGG's general ones. This genome's genes are matched to them by orthology.
Class: Metabolism > Xenobiotics biodegradation and metabolism

Reactions
  Benzoyl phosphate => Benzoate. Benzoyl phosphate + H2O <=> Benzoate + Orthophosphate (R01421, EC 3.6.1.7). Catalysed by acylphosphatase: acyP (HMPREF0351_11911).
  Benzamide => Benzoate. Benzamide + H2O <=> Benzoate + Ammonia (R05590, EC 3.5.1.4). Catalysed by amidase: HMPREF0351_11430.
  Gallate => 1,2,3-Trihydroxybenzene. Gallate <=> 1,2,3-Trihydroxybenzene + CO2 (R03247, EC 4.1.1.59). Catalysed by gallate decarboxylase subunit C: ubiD (HMPREF0351_10433); gallate decarboxylase subunit B: ubiX (HMPREF0351_10432); gallate decarboxylase subunit D: HMPREF0351_10431.
